One subsystem of AGORA 1.03 Cetobacterium somerae ATCC BAA-47401, a genome-scale metabolic model of Cetobacterium somerae ATCC BAA-47401: 11 reactions and 16 genes.

1. Lysine biosynthesis AAA pathway 2/AcetylCoA to Lysine
   N2-Acetyl-L-aminoadipyl-delta-phosphate + NADPH -> N2-Acetyl-L-aminoadipate semialdehyde + NADP+ + phosphate  (cytosol)
   Genes: g.209858.CDS.2312

2. N-acetyl-L,L-diaminopimelate deacetylase, EC 3.5.1.47
   H2O + N6-Acetyl-LL-2,6-diaminoheptanedioate <-> LL-2,6-Diaminoheptanedioate + acetate  (cytosol)
   Genes: g.209858.CDS.775 or g.209858.CDS.1811 or g.209858.CDS.2587

3. L,L-diaminopimelate aminotransferase
   LL-2,6-Diaminoheptanedioate + 2-Oxoglutarate <-> L-glutamate(1-) + H2O + H+ + 2,3,4,5-Tetrahydrodipicolinate  (cytosol)

4. diaminopimelate epimerase, EC 5.1.1.7
   LL-2,6-Diaminoheptanedioate <-> meso-2,6-Diaminoheptanedioate  (cytosol)
   Genes: g.209858.CDS.2530

5. diaminopimelate decarboxylase, EC 4.1.1.20
   meso-2,6-Diaminoheptanedioate + H+ -> CO2 + L-lysinium(1+)  (cytosol)
   Genes: g.209858.CDS.281 or g.209858.CDS.2009

6. Lysine 2,3-aminomutase (EC 5.4.3.2)
   L-lysinium(1+) <-> (3S)-3,6-Diaminohexanoate  (cytosol)
   Genes: g.209858.CDS.2739

7. (3S)-3,6-Diaminohexanoate 5,6-aminomutase
   (3S)-3,6-Diaminohexanoate <-> (3S,5S)-3,5-Diaminocaproate  (cytosol)
   Genes: g.209858.CDS.2008 or g.209858.CDS.2113

8. lysine decarboxylase, EC 4.1.1.18
   H+ + L-lysinium(1+) -> 1,5-Diaminopentane + CO2  (cytosol)
   Genes: g.209858.CDS.33 or g.209858.CDS.2215

9. dihydrodipicolinate synthase
   L-Aspartate 4-semialdehyde + pyruvate -> 2,3-Dihydrodipicolinate + 2 H2O + H+  (cytosol)
   Genes: g.209858.CDS.2186 or g.209858.CDS.1131 or g.209858.CDS.2631

10. dihydrodipicolinate reductase (NADPH), EC 1.3.1.26
   2,3-Dihydrodipicolinate + H+ + NADPH -> NADP+ + 2,3,4,5-Tetrahydrodipicolinate  (cytosol)
   Genes: g.209858.CDS.2847

11. L-2-Amino-6-oxopimelate conversion to 2,3,4,5-Tetrahydrodipicolinate (spontaneous)
   L-2-Amino-6-oxopimelate -> H2O + H+ + 2,3,4,5-Tetrahydrodipicolinate  (cytosol)
   Genes: unknown gene

Subsystem: Lysine metabolism